Drug metabolism in Streptococcus mutans NVAB
Subsystem of AGORA2 Streptococcus mutans NVAB, a genome-scale metabolic model of Streptococcus mutans NVAB, version 2.01. It holds 4 reactions and 4 genes.

- Chloramphenicol + H+ + NADPH ⇌ H2O + NADP+ + Nitrosochloramphenicol in the cytosol. Chloramphenicol Microbiota nitroreduction, encoded by 857140.3.1509.peg or 857140.3.1845.peg or 857140.3.391.peg.
- Clonazepam + 3 H+ + 3 NADPH ⇌ 7-Aminoclonazepam + 2 H2O + 3 NADP+ in the cytosol. Clonazepam Microbiota nitroreduction, encoded by 857140.3.1509.peg or 857140.3.1845.peg or 857140.3.391.peg.
- Gemcitabine + H2O + H+ → 2,2-Difluorodeoxyuridine + Ammonium in the cytosol. Cytidine Deaminase (Gemcitabine), encoded by 857140.3.988.peg.
- 3 H+ + 3 NADPH + Nitrazepam, Benzalin, Neozepam ⇌ 7-Amino Nitrozepam + 2 H2O + 3 NADP+ in the cytosol. Nitrazepam Microbiota nitroreduction, encoded by 857140.3.1509.peg or 857140.3.1845.peg or 857140.3.391.peg.

Genes: 857140.3.1509.peg, 857140.3.1845.peg, 857140.3.391.peg, 857140.3.988.peg